One subsystem of EMBL GEMs Chlorobium phaeobacteroides BS1, a genome-scale metabolic model of Chlorobium phaeobacteroides BS1: 3 reactions and 3 genes.
The model file names no subsystems; reactions are grouped by the subsystem or pathway that their identifiers have in BiGG, VMH, KEGG or MetaCyc, so a group may be only a fragment of its pathway.

1. CMP deaminase, EC 3.5.4.12
   CMP + H+ + H2O -> Ammonium + UMP  (cytosol)
   Genes: WP_012475021.1

2. CTP synthase  NH3, EC 6.3.4.2
   ATP + Ammonium + UTP -> ADP + CTP + 2 H+ + Phosphate  (cytosol)
   Genes: WP_012473598.1

3. 5-Methylcytosine aminohydrolase, EC 3.5.4.1
   H+ + H2O + 5-Methylcytosine <-> Ammonium + Thymine  (cytosol)
   Genes: WP_012474116.1

Subsystem: Nucleotide Metabolism